Cardiolipin Biosynthesis CL(a-13:0/18:2(9Z,11Z)/i-24:0/i-16:0) (SMP0043636, PW044540)

Organism: Homo sapiens
Category: Disease

Description
Cardiolipin (CL) is an important component of the inner mitochondrial membrane where it constitutes about 20% of the total lipid composition. It is essential for the optimal function of numerous enzymes that are involved in mitochondrial energy metabolism. (Wikipedia) Cardiolipin biosynthesis occurs mainly in the mitochondria, but there also exists an alternative synthesis route for CDP-diacylglycerol that takes place in the endoplasmic reticulum. This second route may supplement this pathway. All membrane-localized enzymes are coloured dark green in the image. First, dihydroxyacetone phosphate (or glycerone phosphate) from glycolysis is used by the cytosolic enzyme glycerol-3-phosphate dehydrogenase [NAD(+)] to synthesize sn-glycerol 3-phosphate. Second, the mitochondrial outer membrane enzyme glycerol-3-phosphate acyltransferase esterifies an acyl-group to the sn-1 position of sn-glycerol 3-phosphate to form 1-acyl-sn-glycerol 3-phosphate (lysophosphatidic acid or LPA). Third, the enzyme 1-acyl-sn-glycerol-3-phosphate acyltransferase converts LPA into phosphatidic acid (PA or 1,2-diacyl-sn-glycerol 3-phosphate) by esterifying an acyl-group to the sn-2 position of the glycerol backbone. PA is then transferred to the inner mitochondrial membrane to continue cardiolipin synthesis. Fourth, magnesium-dependent phosphatidate cytidylyltransferase catalyzes the conversion of PA into CDP-diacylglycerol. Fifth, CDP-diacylglycerol--glycerol-3-phosphate 3-phosphatidyltransferase synthesizes phosphatidylglycerophosphate (PGP). Sixth, phosphatidylglycerophosphatase and protein-tyrosine phosphatase dephosphorylates PGP to form phosphatidylglycerol (PG). Last, cardiolipin synthase catalyzes the synthesis of cardiolipin by transferring a phosphatidyl group from a second CDP-diacylglycerol to PG. It requires a divalent metal cation cofactor. Newly synthesized cardiolipins undergo remodeling, a process carried out by the enzyme tafazzin. A mutated tafazzin gene disrupts this post-synthetic remodeling and causes Barth syndrome (BTHS), an X-linked human disease (PMID: 16973164). BTHS patients seem to lack acyl specificity and consequently, many potential cardiolipin species can exist (PMID: 16226238).

Proteins
Phosphatidate cytidylyltransferase 2 (CDS2, O95674); Cardiolipin synthase (CRLS1, Q9UJA2); CDP-diacylglycerol--glycerol-3-phosphate 3-phosphatidyltransferase, mitochondrial (PGS1, Q32NB8); Glycerol-3-phosphate acyltransferase 1, mitochondrial (GPAM, Q9HCL2); Glycerol-3-phosphate dehydrogenase [NAD(+)], cytoplasmic (GPD1, P21695); Phosphatidylglycerophosphatase and protein-tyrosine phosphatase 1 (PTPMT1, Q8WUK0); 1-acyl-sn-glycerol-3-phosphate acyltransferase epsilon (AGPAT5, Q9NUQ2)

Metabolites
(9Z,11Z)-Octadecadienoyl-CoA; Anteisotridecanoyl-CoA; CDP-DG(a-13:0/18:2(9Z,11Z)); CDP-DG(i-24:0/i-16:0); CL(a-13:0/18:2(9Z,11Z)/i-24:0/i-16:0); Coenzyme A; Cytidine monophosphate; Cytidine triphosphate; Dihydroxyacetone phosphate; Glycerol 3-phosphate; Hydrogen Ion; LPA(a-13:0/0:0); NAD; NADH; PA(a-13:0/18:2(9Z,11Z)); PG(a-13:0/18:2(9Z,11Z)); PGP(a-13:0/18:2(9Z,11Z)); Phosphate; Pyrophosphate; Water

Steps
1. NADH + Dihydroxyacetone phosphate + Hydrogen Ion => NAD + Glycerol 3-phosphate; enzyme: Glycerol-3-phosphate dehydrogenase [NAD(+)], cytoplasmic (GPD1)
2. Anteisotridecanoyl-CoA + Glycerol 3-phosphate => Coenzyme A + LPA(a-13:0/0:0); enzyme: Glycerol-3-phosphate acyltransferase 1, mitochondrial (GPAM)
3. LPA(a-13:0/0:0) + (9Z,11Z)-Octadecadienoyl-CoA => Coenzyme A + PA(a-13:0/18:2(9Z,11Z)); enzyme: 1-acyl-sn-glycerol-3-phosphate acyltransferase epsilon (AGPAT5)
4. Cytidine triphosphate + PA(a-13:0/18:2(9Z,11Z)) => CDP-DG(a-13:0/18:2(9Z,11Z)) + Pyrophosphate; enzyme: Phosphatidate cytidylyltransferase 2 (CDS2); EC 2.7.7.41
5. CDP-DG(a-13:0/18:2(9Z,11Z)) + Glycerol 3-phosphate => Cytidine monophosphate + PGP(a-13:0/18:2(9Z,11Z)); enzyme: CDP-diacylglycerol--glycerol-3-phosphate 3-phosphatidyltransferase, mitochondrial (PGS1); EC 2.7.8.5
6. Water + PGP(a-13:0/18:2(9Z,11Z)) => PG(a-13:0/18:2(9Z,11Z)) + Phosphate; enzyme: Phosphatidylglycerophosphatase and protein-tyrosine phosphatase 1 (PTPMT1)
7. PG(a-13:0/18:2(9Z,11Z)) + CDP-DG(i-24:0/i-16:0) => Cytidine monophosphate + CL(a-13:0/18:2(9Z,11Z)/i-24:0/i-16:0); enzyme: Cardiolipin synthase (CRLS1)

Linked pathways
Glycolysis via Dihydroxyacetone phosphate

References
PMID 16678169, PMID 21173190, PMID 22409430, PMID 18238778, PMID 16460752, PMID 24549054, PMID 7772607, PMID 14702039, PMID 17974005